A KEGG organism pathway
Organism: Vibrio anguillarum NB10 (Prokaryotes > Bacteria > other Gammaproteobacteria > Vibrio) (part 5 of 8)
The steps and any description are KEGG's general ones. This genome's genes are matched to them by orthology.

Reaction sequence 70 (genes listed for only part of it)
(2) Malonyl-[acp] methyl ester <=> 3-Ketoglutaryl-[acp] methyl ester. Malonyl-[acp] methyl ester + Malonyl-[acyl-carrier protein] <=> 3-Ketoglutaryl-[acp] methyl ester + CO2 + Acyl-carrier protein (R10115, EC 2.3.1.179, 2.3.1.41). Catalysed by 3-oxoacyl-[acyl-carrier-protein] synthase I: VANGNB10_cI1765, fabB; 3-oxoacyl-[acyl-carrier-protein] synthase II: fabF-1a, fabF-1b.
(3) 3-Ketoglutaryl-[acp] methyl ester <=> 3-Hydroxyglutaryl-[acp] methyl ester. 3-Ketoglutaryl-[acp] methyl ester + NADPH + H+ <=> 3-Hydroxyglutaryl-[acp] methyl ester + NADP+ (R10116, EC 1.1.1.100). Catalysed by 3-oxoacyl-[acyl-carrier protein] reductase: fabG-1a, fabG-1b.
(4) 3-Hydroxyglutaryl-[acp] methyl ester <=> Enoylglutaryl-[acp] methyl ester. 3-Hydroxyglutaryl-[acp] methyl ester <=> Enoylglutaryl-[acp] methyl ester + H2O (R10117, EC 4.2.1.59). Catalysed by 3-hydroxyacyl-[acyl-carrier-protein] dehydratase: fabZ.
(5) Enoylglutaryl-[acp] methyl ester <=> Glutaryl-[acp] methyl ester. Reaction R10118. No gene is listed for this step.
(6) Glutaryl-[acp] methyl ester <=> 3-Ketopimeloyl-[acp] methyl ester. Glutaryl-[acp] methyl ester + Malonyl-[acyl-carrier protein] <=> 3-Ketopimeloyl-[acp] methyl ester + CO2 + Acyl-carrier protein (R10119, EC 2.3.1.179, 2.3.1.41). Catalysed by 3-oxoacyl-[acyl-carrier-protein] synthase I: VANGNB10_cI1765, fabB; 3-oxoacyl-[acyl-carrier-protein] synthase II: fabF-1a, fabF-1b.
(7) 3-Ketopimeloyl-[acp] methyl ester <=> 3-Hydroxypimeloyl-[acp] methyl ester. 3-Ketopimeloyl-[acp] methyl ester + NADPH + H+ <=> 3-Hydroxypimeloyl-[acp] methyl ester + NADP+ (R10120, EC 1.1.1.100). Catalysed by 3-oxoacyl-[acyl-carrier protein] reductase: fabG-1a, fabG-1b.
(8) 3-Hydroxypimeloyl-[acp] methyl ester <=> Enoylpimeloyl-[acp] methyl ester. 3-Hydroxypimeloyl-[acp] methyl ester <=> Enoylpimeloyl-[acp] methyl ester + H2O (R10121, EC 4.2.1.59). Catalysed by 3-hydroxyacyl-[acyl-carrier-protein] dehydratase: fabZ.
(9) Enoylpimeloyl-[acp] methyl ester <=> Pimeloyl-[acyl-carrier protein] methyl ester. Reaction R10122. No gene is listed for this step.
(10) Pimeloyl-[acyl-carrier protein] methyl ester <=> Pimeloyl-[acyl-carrier protein]. Pimeloyl-[acyl-carrier protein] methyl ester + H2O <=> Pimeloyl-[acyl-carrier protein] + Methanol (R09725, EC 3.1.1.85). Catalysed by pimeloyl-[acyl-carrier protein] methyl ester esterase: bioH (VANGNB10_cI0170).

Reaction sequence 71 (genes listed for only part of it)
(1) Glycine <=> L-Serine. Reaction R00945 (glyA, glyA2), as in step 1 of reaction sequence 41.
(2) L-Serine <=> Hydroxypyruvate. L-Serine + Glyoxylate <=> Hydroxypyruvate + Glycine (R00588, EC 2.6.1.45). Catalysed by alanine-glyoxylate transaminase / serine-glyoxylate transaminase / serine-pyruvate transaminase: VANGNB10_cI0268.
(3) Hydroxypyruvate <=> D-Glycerate. D-Glycerate + NAD+ <=> Hydroxypyruvate + NADH + H+ (R01388, EC 1.1.1.29). Catalysed by glycerate dehydrogenase: VANGNB10_cI2259c.
(4) D-Glycerate <=> 2-Phospho-D-glycerate. D-Glycerate + ATP <=> 2-Phospho-D-glycerate + ADP (R08572, EC 2.7.1.165). Catalysed by glycerate 2-kinase: glxK (VANGNB10_cI0502c).
(5) 2-Phospho-D-glycerate <=> Phosphoenolpyruvate. Reaction R00658 (eno), as in step 2 of reaction sequence 18.
(6) Phosphoenolpyruvate <=> Oxaloacetate. Orthophosphate + Oxaloacetate <=> H2O + Phosphoenolpyruvate + CO2 (R00345, EC 4.1.1.31). Catalysed by phosphoenolpyruvate carboxylase: ppc (VANGNB10_cI2399).
(7) Oxaloacetate <=> (S)-Malate. Reaction R00342 (mdh), as in step 10 of reaction sequence 5.
(8) (S)-Malate <=> L-Malyl-CoA. Reaction R01256. No gene is listed for this step.
(9) L-Malyl-CoA <=> Glyoxylate. Reaction R00473. No gene is listed for this step.
(10) Glyoxylate <=> Glycine. Reaction R00588 (VANGNB10_cI0268), as in step 2 of reaction sequence 71.

Reaction sequence 72 (genes listed for only part of it)
(1) L-Glutamyl-tRNA(Glu) <=> (S)-4-Amino-5-oxopentanoate. Reaction R04109 (hemA), as in step 2 of reaction sequence 7.
(2) (S)-4-Amino-5-oxopentanoate <=> 5-Aminolevulinate. Reaction R02272 (hemL), as in step 3 of reaction sequence 7.
(3) 5-Aminolevulinate <=> Porphobilinogen. Reaction R00036 (hemB), as in step 4 of reaction sequence 7.
(4) Porphobilinogen <=> Hydroxymethylbilane. Reaction R00084 (hemC), as in step 5 of reaction sequence 7.
(5) Hydroxymethylbilane <=> Uroporphyrinogen III. Reaction R03165 (hemD), as in step 6 of reaction sequence 7.
(6) Uroporphyrinogen III <=> Precorrin 2. 2 S-Adenosyl-L-methionine + Uroporphyrinogen III <=> 2 S-Adenosyl-L-homocysteine + Precorrin 2 (R03194, EC 2.1.1.107). Catalysed by uroporphyrin-III C-methyltransferase: cysG (VANGNB10_cI2312c), cysG2 (VANGNB10_cII0716c); uroporphyrin-III C-methyltransferase: hemX (VANGNB10_cI0069c).
(7) Precorrin 2 <=> Sirohydrochlorin. Precorrin 2 + NAD+ <=> Sirohydrochlorin + NADH + H+ (R03947, EC 1.3.1.76). Catalysed by precorrin-2 dehydrogenase: VANGNB10_cI1241.
(8) Sirohydrochlorin <=> Siroheme. Reaction R02864. No gene is listed for this step.

Reaction sequence 73
(1) L-Valine <=> 3-Methyl-2-oxobutanoic acid. Reaction R01214 (ilvE), as in step 5 of reaction sequence 6.
(2) 3-Methyl-2-oxobutanoic acid <=> 2-Dehydropantoate. 5,10-Methylenetetrahydrofolate + 3-Methyl-2-oxobutanoic acid + H2O <=> Tetrahydrofolate + 2-Dehydropantoate (R01226, EC 2.1.2.11). Catalysed by 3-methyl-2-oxobutanoate hydroxymethyltransferase: panB (VANGNB10_cI0492c).
(3) 2-Dehydropantoate <=> (R)-Pantoate. (R)-Pantoate + NADP+ <=> 2-Dehydropantoate + NADPH + H+ (R02472, EC 1.1.1.169). Catalysed by 2-dehydropantoate 2-reductase: panE (VANGNB10_cI2091).
(4) New starting compound: L-Aspartate <=> beta-Alanine. L-Aspartate <=> beta-Alanine + CO2 (R00489, EC 4.1.1.11). Catalysed by aspartate 1-decarboxylase: VANGNB10_cI1050c.
(5) (R)-Pantoate + beta-Alanine <=> Pantothenate. ATP + (R)-Pantoate + beta-Alanine <=> AMP + Diphosphate + Pantothenate (R02473, EC 6.3.2.1). Catalysed by pantoate--beta-alanine ligase: panC (VANGNB10_cI0491c).

Reaction sequence 74 (genes listed for only part of it)
(1) UDP <=> dUDP. Reaction R02018 (nrdA, nrdB), as in step 7 of reaction sequence 17.
(2) dUDP <=> dUTP. Reaction R02331 (ndk), as in step 8 of reaction sequence 17.
(3) dUTP <=> dUMP. Reaction R02100. No gene is listed for this step.
(4) dUMP <=> dTMP. dUMP + 5,10-Methylenetetrahydrofolate <=> Dihydrofolate + dTMP (R02101, EC 2.1.1.45). Catalysed by thymidylate synthase: thyA (VANGNB10_cI0601c).
(5) dTMP <=> dTDP. ATP + dTMP <=> ADP + dTDP (R02094, EC 2.7.4.9). Catalysed by dTMP kinase: tmk (VANGNB10_cI1829c).
(6) dTDP <=> dTTP. ATP + dTDP <=> ADP + dTTP (R02093, EC 2.7.4.6). Catalysed by nucleoside-diphosphate kinase: ndk.

Reaction sequence 75 (genes listed for only part of it)
(1) AMP <=> IMP. Reaction R00181. No gene is listed for this step.
(2) IMP <=> Inosine. IMP + H2O <=> Inosine + Orthophosphate (R01126, EC 3.1.3.5). Catalysed by 5'-nucleotidase: VANGNB10_cII0534c; 5'/3'-nucleotidase: surE (VANGNB10_cI0437); 5'-nucleotidase / UDP-sugar diphosphatase: nutA (VANGNB10_cI1973c).
(3) From the substrate of step 1: AMP <=> Adenosine. AMP + H2O <=> Adenosine + Orthophosphate (R00183, EC 3.1.3.5). Catalysed by 5'-nucleotidase: VANGNB10_cII0534c; 5'/3'-nucleotidase: surE; 5'-nucleotidase / UDP-sugar diphosphatase: nutA.
(4) Adenosine <=> Inosine. Adenosine + H2O <=> Inosine + Ammonia (R01560, EC 3.5.4.4). Catalysed by adenosine deaminase: add (VANGNB10_cI0140c); purine-nucleoside/S-methyl-5'-thioadenosine phosphorylase / adenosine deaminase: VANGNB10_cI0634.
(5) Inosine <=> Hypoxanthine. Inosine + Orthophosphate <=> Hypoxanthine + alpha-D-Ribose 1-phosphate (R01863, EC 2.4.2.1). Catalysed by purine-nucleoside phosphorylase: deoD (VANGNB10_cI2126c), deoD (VANGNB10_cII0145c); purine-nucleoside/S-methyl-5'-thioadenosine phosphorylase / adenosine deaminase: VANGNB10_cI0634; purine/pyrimidine-nucleoside phosphorylase: VANGNB10_cII0885c.
(6) Hypoxanthine <=> Xanthine. Reaction R01768 or R01769. No gene is listed for this step.
(7) Xanthine <=> Urate. Reaction R02103 or R02107. No gene is listed for this step.

Reaction sequence 76 (genes listed for only part of it)
(1) D-Glucose 1-phosphate <=> CDP-glucose. CTP + D-Glucose 1-phosphate <=> Diphosphate + CDP-glucose (R00956, EC 2.7.7.33). Catalysed by glucose-1-phosphate cytidylyltransferase: ddhA (VANGNB10_cI2517c).
(2) CDP-glucose <=> CDP-4-dehydro-6-deoxy-D-glucose. CDP-glucose <=> CDP-4-dehydro-6-deoxy-D-glucose + H2O (R02426, EC 4.2.1.45). Catalysed by CDP-glucose 4,6-dehydratase: rfbG (VANGNB10_cI2516c).
(3) CDP-4-dehydro-6-deoxy-D-glucose <=> CDP-4-dehydro-3,6-dideoxy-D-glucose. CDP-4-dehydro-3,6-dideoxy-D-glucose + NAD+ + H2O <=> CDP-4-dehydro-6-deoxy-D-glucose + NADH + H+ (R03391, EC 1.17.1.1). Catalysed by CDP-4-dehydro-6-deoxyglucose reductase, E3: ddhD (VANGNB10_cI2518c); CDP-4-dehydro-6-deoxyglucose reductase, E1: ddhC (VANGNB10_cI2515c). Alternatively: CDP-4-dehydro-3,6-dideoxy-D-glucose + NADP+ + H2O <=> CDP-4-dehydro-6-deoxy-D-glucose + NADPH + H+ (R03392, EC 1.17.1.1). Catalysed by CDP-4-dehydro-6-deoxyglucose reductase, E3: ddhD; CDP-4-dehydro-6-deoxyglucose reductase, E1: ddhC.
(4) CDP-4-dehydro-3,6-dideoxy-D-glucose <=> CDP-3,6-dideoxy-D-glucose. Reaction R04265. No gene is listed for this step.
(5) CDP-3,6-dideoxy-D-glucose <=> CDP-3,6-dideoxy-D-mannose. Reaction R04266. No gene is listed for this step.

Reaction sequence 77 (genes listed for only part of it)
(1) Pyruvate <=> (R)-2-Methylmalate. Reaction R07399. No gene is listed for this step.
(2) (R)-2-Methylmalate <=> 2-Methylmaleate. (R)-2-Methylmalate <=> 2-Methylmaleate + H2O (R03896, EC 4.2.1.35). Catalysed by 3-isopropylmalate/(R)-2-methylmalate dehydratase large subunit: leuC; 3-isopropylmalate/(R)-2-methylmalate dehydratase small subunit: leuD.
(3) 2-Methylmaleate <=> D-erythro-3-Methylmalate. 2-Methylmaleate + H2O <=> D-erythro-3-Methylmalate (R03898, EC 4.2.1.35). Catalysed by 3-isopropylmalate/(R)-2-methylmalate dehydratase large subunit: leuC; 3-isopropylmalate/(R)-2-methylmalate dehydratase small subunit: leuD.
(4) D-erythro-3-Methylmalate <=> 2-Oxobutanoate. 2-Oxobutanoate + CO2 + NADH + H+ <=> D-erythro-3-Methylmalate + NAD+ (R00994, EC 1.1.1.85). Catalysed by 3-isopropylmalate dehydrogenase: leuB.

Reaction sequence 78 (genes listed for only part of it)
(1) D-Galactose <=> alpha-D-Galactose (R10619, EC 5.1.3.3). Catalysed by aldose 1-epimerase: galM (VANGNB10_cI2112c).
(2) alpha-D-Galactose <=> alpha-D-Galactose 1-phosphate. Reaction R01092. No gene is listed for this step.
(3) alpha-D-Galactose 1-phosphate + UDP-glucose <=> UDP-alpha-D-galactose + D-Glucose 1-phosphate. UDP-glucose + alpha-D-Galactose 1-phosphate <=> D-Glucose 1-phosphate + UDP-alpha-D-galactose (R00955, EC 2.7.7.12). Catalysed by UDPglucose--hexose-1-phosphate uridylyltransferase: galT (VANGNB10_cI2114c).
(4) UDP-alpha-D-galactose <=> UDP-glucose. UDP-glucose <=> UDP-alpha-D-galactose (R00291, EC 5.1.3.2). Catalysed by UDP-glucose 4-epimerase: galE (VANGNB10_cI2115c), galE (VANGNB10_cII0736c).

Reaction sequence 79 (genes listed for only part of it)
(1) L-Methionine <=> S-Adenosyl-L-methionine. Orthophosphate + Diphosphate + S-Adenosyl-L-methionine <=> ATP + L-Methionine + H2O (R00177, EC 2.5.1.6). Catalysed by S-adenosylmethionine synthetase: metK (VANGNB10_cI0344c).
(2) S-Adenosyl-L-methionine <=> S-Adenosyl-L-homocysteine. Reaction R10404. No gene is listed for this step.
(3) S-Adenosyl-L-homocysteine <=> S-Ribosyl-L-homocysteine. S-Adenosyl-L-homocysteine + H2O <=> S-Ribosyl-L-homocysteine + Adenine (R00194, EC 3.2.2.9). Catalysed by adenosylhomocysteine nucleosidase: mtnN (VANGNB10_cI2152).
(4) S-Ribosyl-L-homocysteine <=> L-Homocysteine. S-Ribosyl-L-homocysteine <=> (S)-4,5-Dihydroxypentane-2,3-dione + L-Homocysteine (R01291, EC 4.4.1.21). Catalysed by S-ribosylhomocysteine lyase: vanS (VANGNB10_cI0460).
(5) L-Homocysteine <=> L-Cystathionine. Reaction R10305. No gene is listed for this step.
(6) L-Cystathionine <=> L-Cysteine. Reaction R01001. No gene is listed for this step.

Reaction sequence 80 (genes listed for only part of it)
(1) L-Arginine <=> N2-Succinyl-L-arginine. Succinyl-CoA + L-Arginine <=> CoA + N2-Succinyl-L-arginine (R00832, EC 2.3.1.109). Catalysed by arginine N-succinyltransferase: astA (VANGNB10_cI2368c).
(2) N2-Succinyl-L-arginine <=> N2-Succinyl-L-ornithine. Reaction R04189. No gene is listed for this step.
(3) N2-Succinyl-L-ornithine <=> N-Succinyl-L-glutamate 5-semialdehyde. Reaction R04217. No gene is listed for this step.
(4) N-Succinyl-L-glutamate 5-semialdehyde <=> N-Succinyl-L-glutamate. N-Succinyl-L-glutamate 5-semialdehyde + NAD+ + H2O <=> N-Succinyl-L-glutamate + NADH + H+ (R05049, EC 1.2.1.71). Catalysed by succinylglutamic semialdehyde dehydrogenase: astD (VANGNB10_cI2367c).
(5) N-Succinyl-L-glutamate <=> L-Glutamate. N-Succinyl-L-glutamate + H2O <=> L-Glutamate + Succinate (R00411, EC 3.5.1.96). Catalysed by succinylglutamate desuccinylase: astE (VANGNB10_cI1524c).

Reaction sequence 81 (genes listed for only part of it)
(1) 5-(2-Hydroxyethyl)-4-methylthiazole <=> 4-Methyl-5-(2-phosphooxyethyl)thiazole. Reaction R04448. No gene is listed for this step.
(2) New starting compound: 4-Amino-5-hydroxymethyl-2-methylpyrimidine <=> 4-Amino-2-methyl-5-(phosphooxymethyl)pyrimidine. ATP + 4-Amino-5-hydroxymethyl-2-methylpyrimidine <=> ADP + 4-Amino-2-methyl-5-(phosphooxymethyl)pyrimidine (R03471, EC 2.7.1.49). Catalysed by hydroxymethylpyrimidine/phosphomethylpyrimidine kinase: thiD.
(3) 4-Amino-2-methyl-5-(phosphooxymethyl)pyrimidine <=> 4-Amino-5-hydroxymethyl-2-methylpyrimidine diphosphate. Reaction R04509 (thiD), as in step 7 of reaction sequence 16.
(4) 4-Amino-5-hydroxymethyl-2-methylpyrimidine diphosphate + 4-Methyl-5-(2-phosphooxyethyl)thiazole <=> Thiamin monophosphate. 4-Amino-5-hydroxymethyl-2-methylpyrimidine diphosphate + 4-Methyl-5-(2-phosphooxyethyl)thiazole <=> Diphosphate + Thiamin monophosphate (R03223, EC 2.5.1.3). Catalysed by thiamine-phosphate pyrophosphorylase: thiE.

Reaction sequence 82 (genes listed for only part of it)
(1) D-Fructose 6-phosphate <=> D-Mannose 6-phosphate. D-Mannose 6-phosphate <=> D-Fructose 6-phosphate (R00772, EC 5.3.1.8). Catalysed by mannose-6-phosphate isomerase: manA (VANGNB10_cI1196c).
(2) D-Mannose 6-phosphate <=> D-Mannose 1-phosphate (R01818, EC 5.4.2.8). Catalysed by phosphomannomutase: VANGNB10_cII0892.
(3) D-Mannose 1-phosphate <=> GDP-mannose. Reaction R00885. No gene is listed for this step.
(4) GDP-mannose <=> GDP-4-dehydro-6-deoxy-D-mannose. Reaction R00888. No gene is listed for this step.
(5) GDP-4-dehydro-6-deoxy-D-mannose <=> GDP-4-amino-4,6-dideoxy-alpha-D-mannose. GDP-4-amino-4,6-dideoxy-alpha-D-mannose + 2-Oxoglutarate <=> GDP-4-dehydro-6-deoxy-D-mannose + L-Glutamate (R10460, EC 2.6.1.102). Catalysed by perosamine synthetase: probable perosamine synthetase (VANGNB10_cI2512c).

Reaction sequence 83 (genes listed for only part of it)
(1) Dimethylallyl diphosphate + Isopentenyl diphosphate <=> Geranyl diphosphate. Dimethylallyl diphosphate + Isopentenyl diphosphate <=> Diphosphate + Geranyl diphosphate (R01658, EC 2.5.1.1). Catalysed by farnesyl diphosphate synthase: ispA (VANGNB10_cI0766c).
(2) Geranyl diphosphate + Isopentenyl diphosphate <=> trans,trans-Farnesyl diphosphate. Geranyl diphosphate + Isopentenyl diphosphate <=> Diphosphate + trans,trans-Farnesyl diphosphate (R02003, EC 2.5.1.10). Catalysed by farnesyl diphosphate synthase: ispA.
(3) trans,trans-Farnesyl diphosphate + Isopentenyl diphosphate <=> Geranylgeranyl diphosphate. Reaction R02061. No gene is listed for this step.

Reaction sequence 84 (genes listed for only part of it)
(1) L-Arginine <=> Agmatine. L-Arginine <=> Agmatine + CO2 (R00566, EC 4.1.1.19). Catalysed by arginine decarboxylase: speA (VANGNB10_cII0762c).
(2) Agmatine <=> Putrescine. Agmatine + H2O <=> Putrescine + Urea (R01157, EC 3.5.3.11). Catalysed by agmatinase: speB (VANGNB10_cII0761c).
(3) New starting compound: S-Adenosyl-L-methionine <=> S-Adenosylmethioninamine. Reaction R00178. No gene is listed for this step.
(4) S-Adenosylmethioninamine + Putrescine <=> Spermidine. Reaction R01920. No gene is listed for this step.

Reaction sequence 85 (genes listed for only part of it)
(1) Triacylglycerol <=> 1,2-Diacyl-sn-glycerol. Triacylglycerol + H2O <=> 1,2-Diacyl-sn-glycerol + Fatty acid (R02250, EC 3.1.1.3). Catalysed by triacylglycerol lipase: llpA (VANGNB10_cII0217).
(2) 1,2-Diacyl-sn-glycerol <=> 1-Acylglycerol. 1,2-Diacyl-sn-glycerol + H2O <=> 1-Acylglycerol + Fatty acid (R02687, EC 3.1.1.3). Catalysed by triacylglycerol lipase: llpA.
(3) 1-Acylglycerol <=> Glycerol. Reaction R01351. No gene is listed for this step.

Reaction sequence 86 (genes listed for only part of it)
(1) GMP <=> Guanosine. GMP + H2O <=> Guanosine + Orthophosphate (R01227, EC 3.1.3.5). Catalysed by 5'-nucleotidase: VANGNB10_cII0534c; 5'/3'-nucleotidase: surE; 5'-nucleotidase / UDP-sugar diphosphatase: nutA.
(2) Guanosine <=> Guanine. Guanosine + Orthophosphate <=> Guanine + alpha-D-Ribose 1-phosphate (R02147, EC 2.4.2.1). Catalysed by purine-nucleoside phosphorylase: deoD; purine-nucleoside/S-methyl-5'-thioadenosine phosphorylase / adenosine deaminase: VANGNB10_cI0634; purine/pyrimidine-nucleoside phosphorylase: VANGNB10_cII0885c.
(3) Guanine <=> Xanthine. Reaction R01676. No gene is listed for this step.
(4) Xanthine <=> Urate. Reaction R02103 or R02107. No gene is listed for this step.

Reaction sequence 87 (genes listed for only part of it)
(1) Sedoheptulose 7-phosphate <=> D-glycero-alpha-D-manno-Heptose 7-phosphate (R09769, EC 5.3.1.28). Catalysed by D-sedoheptulose 7-phosphate isomerase: VANGNB10_cI2017c.
(2) D-glycero-alpha-D-manno-Heptose 7-phosphate <=> D-glycero-alpha-D-manno-Heptose 1,7-bisphosphate. Reaction R09770. No gene is listed for this step.
(3) D-glycero-alpha-D-manno-Heptose 1,7-bisphosphate <=> D-glycero-alpha-D-manno-Heptose 1-phosphate. D-glycero-alpha-D-manno-Heptose 1,7-bisphosphate + H2O <=> D-glycero-alpha-D-manno-Heptose 1-phosphate + Orthophosphate (R09771, EC 3.1.3.83). Catalysed by D-glycero-D-manno-heptose 1,7-bisphosphate phosphatase: gmhB.
(4) D-glycero-alpha-D-manno-Heptose 1-phosphate <=> GDP-D-glycero-alpha-D-manno-heptose. Reaction R09772. No gene is listed for this step.

Further reactions
3-Hydroxypropionyl-CoA <=> Propenoyl-CoA. 3-Hydroxypropionyl-CoA <=> Propenoyl-CoA + H2O (R03045, EC 4.2.1.17). Catalysed by 3-hydroxyacyl-CoA dehydrogenase / enoyl-CoA hydratase / 3-hydroxybutyryl-CoA epimerase: fadJ; 3-hydroxyacyl-CoA dehydrogenase / enoyl-CoA hydratase / 3-hydroxybutyryl-CoA epimerase / enoyl-CoA isomerase: fadB.
Propenoyl-CoA <=> Propanoyl-CoA. Propanoyl-CoA + NADP+ <=> Propenoyl-CoA + NADPH + H+ (R00919, EC 1.3.1.-). Catalysed by acrylyl-CoA reductase (NADPH): VANGNB10_cI0023c.
Acetaldehyde <=> Acetyl-CoA. Acetaldehyde + CoA + NAD+ <=> Acetyl-CoA + NADH + H+ (R00228, EC 1.2.1.10). Catalysed by acetaldehyde dehydrogenase / alcohol dehydrogenase: adhE (VANGNB10_cI1844c).
3-Oxo-OPC8-CoA <=> OPC6-CoA. OPC6-CoA + Acetyl-CoA <=> CoA + 3-Oxo-OPC8-CoA (R07891, EC 2.3.1.16). Catalysed by acetyl-CoA acyltransferase: fadI, fadA.
3-Oxo-OPC6-CoA <=> OPC4-CoA. OPC4-CoA + Acetyl-CoA <=> CoA + 3-Oxo-OPC6-CoA (R07895, EC 2.3.1.16). Catalysed by acetyl-CoA acyltransferase: fadI, fadA.
3-Oxo-OPC4-CoA <=> (+)-7-Isojasmonic acid CoA. (+)-7-Isojasmonic acid CoA + Acetyl-CoA <=> CoA + 3-Oxo-OPC4-CoA (R07899, EC 2.3.1.16). Catalysed by acetyl-CoA acyltransferase: fadI, fadA.
2-Oxoglutarate <=> L-Glutamate. L-Glutamate + NADP+ + H2O <=> 2-Oxoglutarate + Ammonia + NADPH + H+ (R00248, EC 1.4.1.13). Catalysed by glutamate synthase (NADPH) large chain: gltB (VANGNB10_cI2147), gltB-2 (VANGNB10_cI2149); glutamate synthase (NADPH) small chain: gltD-1 (VANGNB10_cI2148), gltD (VANGNB10_cI2150).
5'-Methylthioadenosine <=> 5-Methylthio-D-ribose. 5'-Methylthioadenosine + H2O <=> Adenine + 5-Methylthio-D-ribose (R01401, EC 3.2.2.9). Catalysed by adenosylhomocysteine nucleosidase: mtnN.
5'-Methylthioadenosine <=> S-Methyl-5-thio-D-ribose 1-phosphate. 5'-Methylthioadenosine + Orthophosphate <=> Adenine + S-Methyl-5-thio-D-ribose 1-phosphate (R01402, EC 2.4.2.28). Catalysed by purine-nucleoside/S-methyl-5'-thioadenosine phosphorylase / adenosine deaminase: VANGNB10_cI0634.
4-Methylthio-2-oxobutanoic acid <=> L-Methionine. 4-Methylthio-2-oxobutanoic acid + L-Glutamate <=> L-Methionine + 2-Oxoglutarate (R07396, EC 2.6.1.57). Catalysed by aromatic-amino-acid transaminase: aspC.
(S)-3-Hydroxy-3-methylglutaryl-CoA <=> (R)-Mevalonate. (R)-Mevalonate + CoA + 2 NADP+ <=> (S)-3-Hydroxy-3-methylglutaryl-CoA + 2 NADPH + 2 H+ (R02082, EC 1.1.1.34). Catalysed by hydroxymethylglutaryl-CoA reductase (NADPH): hmgA (VANGNB10_cII0695).
trans-Anhydromevalonate 5-phosphate <=> Isopentenyl phosphate. trans-Anhydromevalonate 5-phosphate <=> Isopentenyl phosphate + CO2 (R12895, EC 4.1.1.126). Catalysed by flavin prenyltransferase: VANGNB10_cI2295c.
5-Oxopentanoate <=> Glutarate. 5-Oxopentanoate + NAD+ + H2O <=> Glutarate + NADH + H+ (R02401, EC 1.2.1.20). Catalysed by succinate-semialdehyde dehydrogenase / glutarate-semialdehyde dehydrogenase: gabD (VANGNB10_cI1578c).
L-Lysine <=> D-Lysine (R00460, EC 5.1.1.10). Catalysed by amino-acid racemase: alr2? (VANGNB10_cI1384).
(R)-2-Hydroxyglutarate <=> 2-Oxoglutarate (R13036, EC 1.1.-.-). Catalysed by (R)-2-hydroxyglutarate dehydrogenase: VANGNB10_cI1568c.
2-Phosphoglycolate <=> Glycolate. 2-Phosphoglycolate + H2O <=> Glycolate + Orthophosphate (R01334, EC 3.1.3.18). Catalysed by phosphoglycolate phosphatase: gph (VANGNB10_cI2378c).
Glyoxylate + L-Glutamate <=> 2-Oxoglutarate + Glycine. Glycine + 2-Oxoglutarate <=> Glyoxylate + L-Glutamate (R00372, EC 2.6.1.44). Catalysed by alanine-glyoxylate transaminase / serine-glyoxylate transaminase / serine-pyruvate transaminase: VANGNB10_cI0268.
Glyoxylate <=> Glycine. L-Alanine + Glyoxylate <=> Pyruvate + Glycine (R00369, EC 2.6.1.44). Catalysed by alanine-glyoxylate transaminase / serine-glyoxylate transaminase / serine-pyruvate transaminase: VANGNB10_cI0268.
Uridine <=> alpha-D-Ribose 1-phosphate. Uridine + Orthophosphate <=> Uracil + alpha-D-Ribose 1-phosphate (R01876, EC 2.4.2.2, 2.4.2.3). Catalysed by uridine phosphorylase: udp (VANGNB10_cI0911); purine/pyrimidine-nucleoside phosphorylase: VANGNB10_cII0885c.
5-Carboxy-2-pentenoyl-CoA <=> (3S)-3-Hydroxyadipyl-CoA. 5-Carboxy-2-pentenoyl-CoA + H2O <=> (3S)-3-Hydroxyadipyl-CoA (R06942, EC 4.2.1.17). Catalysed by 3-hydroxyacyl-CoA dehydrogenase / enoyl-CoA hydratase / 3-hydroxybutyryl-CoA epimerase: fadJ; 3-hydroxyacyl-CoA dehydrogenase / enoyl-CoA hydratase / 3-hydroxybutyryl-CoA epimerase / enoyl-CoA isomerase: fadB.
(3S)-3-Hydroxyadipyl-CoA <=> 3-Oxoadipyl-CoA. (3S)-3-Hydroxyadipyl-CoA + NAD+ <=> 3-Oxoadipyl-CoA + NADH + H+ (R06941, EC 1.1.1.35). Catalysed by 3-hydroxyacyl-CoA dehydrogenase / enoyl-CoA hydratase / 3-hydroxybutyryl-CoA epimerase: fadJ; 3-hydroxyacyl-CoA dehydrogenase / enoyl-CoA hydratase / 3-hydroxybutyryl-CoA epimerase / enoyl-CoA isomerase: fadB.
3-Oxoadipyl-CoA <=> Succinyl-CoA. Succinyl-CoA + Acetyl-CoA <=> CoA + 3-Oxoadipyl-CoA (R00829, EC 2.3.1.16). Catalysed by acetyl-CoA acyltransferase: fadI, fadA.
Coproporphyrin III <=> Fe-coproporphyrin III. Fe-coproporphyrin III + 2 H+ <=> Coproporphyrin III + Fe2+ (R11329, EC 4.99.1.9). Catalysed by protoporphyrin/coproporphyrin ferrochelatase: hemH.
L-Leucine <=> 4-Methyl-2-oxopentanoate. L-Leucine + 2-Oxoglutarate <=> 4-Methyl-2-oxopentanoate + L-Glutamate (R01090, EC 2.6.1.42). Catalysed by branched-chain amino acid aminotransferase: ilvE.
Oxaloacetate <=> L-Aspartate. L-Aspartate + 2-Oxoglutarate <=> Oxaloacetate + L-Glutamate (R00355, EC 2.6.1.1). Catalysed by aspartate aminotransferase: VANGNB10_cII0573c.
Pyruvate <=> L-Alanine. L-Alanine + 2-Oxoglutarate <=> Pyruvate + L-Glutamate (R00258, EC 2.6.1.2). Catalysed by alanine-synthesizing transaminase: VANGNB10_cI1813.
N-Acetyl-L-citrulline <=> L-Citrulline. N-Acetyl-L-citrulline + H2O <=> Acetate + L-Citrulline (R09107, EC 3.5.1.16). Catalysed by acetylornithine deacetylase: argE.
Anthraniloyl-CoA <=> 2-Methylquinolin-4-ol. Anthraniloyl-CoA + 2 Malonyl-CoA <=> 2-Methylquinolin-4-ol + 3 CO2 + 3 CoA (R12049, EC 2.3.1.-). Catalysed by acyl carrier protein: VANGNB10_cI1754, VANGNB10_cI1755, acp (VANGNB10_cI1833c).
Indoleglycerol phosphate <=> Indole. Indoleglycerol phosphate <=> Indole + D-Glyceraldehyde 3-phosphate (R02340, EC 4.2.1.20). Catalysed by tryptophan synthase alpha chain: trpA; tryptophan synthase beta chain: trpB.
Acetate <=> Acetyl-CoA. ATP + Acetate + CoA <=> AMP + Diphosphate + Acetyl-CoA (R00235, EC 6.2.1.1). Catalysed by acetyl-CoA synthetase: acsA (VANGNB10_cI2463).
5,10-Methylenetetrahydrofolate <=> 5-Methyltetrahydrofolate. 5-Methyltetrahydrofolate + NAD+ <=> 5,10-Methylenetetrahydrofolate + NADH + H+ (R07168, EC 1.5.1.54). Catalysed by methylenetetrahydrofolate reductase (NADH): metF (VANGNB10_cI2434).
Thiamin monophosphate <=> Thiamine. Thiamin monophosphate + H2O <=> Thiamine + Orthophosphate (R02135, EC 3.1.3.100). Catalysed by ribosome biogenesis GTPase / thiamine phosphate phosphatase: VANGNB10_cI0223c, rsgA2 (VANGNB10_cII0239c).
Starch <=> Maltodextrin. Starch + n H2O <=> (n+1) Maltodextrin (R11261, EC 3.2.1.68). Catalysed by isoamylase: glgX (VANGNB10_cII0123c).
L-Threonine <=> 2-Oxobutanoate. L-Threonine <=> 2-Oxobutanoate + Ammonia (R00996, EC 4.3.1.19). Catalysed by threonine dehydratase: ilvA (VANGNB10_cI0024c).
(Gal)1 (GlcNAc)2 (S)1 <=> (Gal)1 (GlcNAc)1 (S)1. G13074 + H2O <=> G01391 + N-Acetyl-D-glucosamine (R07809, EC 3.2.1.52). Catalysed by hexosaminidase: exo_I (VANGNB10_cI0513c), chb (VANGNB10_cI2011c).
(Gal)1 (GlcNAc)2 (S)2 <=> (Gal)1 (GlcNAc)1 (S)1. G13073 + H2O <=> G01391 + N-Acetyl-D-glucosamine 6-sulfate (R07810, EC 3.2.1.52). Catalysed by hexosaminidase: exo_I, chb.
7,8-Dihydroneopterin 3'-triphosphate <=> 6-Pyruvoyltetrahydropterin. 7,8-Dihydroneopterin 3'-triphosphate <=> 6-Pyruvoyltetrahydropterin + Triphosphate (R04286, EC 4.2.3.12). Catalysed by 6-pyruvoyltetrahydropterin/6-carboxytetrahydropterin synthase: queD.
Ammonia <=> L-Glutamine. ATP + L-Glutamate + Ammonia <=> ADP + Orthophosphate + L-Glutamine (R00253, EC 6.3.1.2). Catalysed by glutamine synthetase: glnA (VANGNB10_cI0145c).
(2R)-3-Sulfolactate <=> 3-Sulfopyruvate. (2R)-3-Sulfolactate + NAD+ <=> 3-Sulfopyruvate + NADH + H+ (R07136, EC 1.1.1.37). Catalysed by malate dehydrogenase: mdh.
3-Oxopropanoate <=> Acetyl-CoA. 3-Oxopropanoate + CoA + NAD+ <=> Acetyl-CoA + CO2 + NADH + H+ (R00705, EC 1.2.1.18, 1.2.1.27). Catalysed by malonate-semialdehyde dehydrogenase (acetylating) / methylmalonate-semialdehyde dehydrogenase: VANGNB10_cI1346c.
3-Oxopropanoate <=> Acetyl-CoA. 3-Oxopropanoate + CoA + NADP+ <=> Acetyl-CoA + CO2 + NADPH + H+ (R00706, EC 1.2.1.18). Catalysed by malonate-semialdehyde dehydrogenase (acetylating) / methylmalonate-semialdehyde dehydrogenase: VANGNB10_cI1346c.
O-Phospho-L-homoserine <=> L-Threonine. O-Phospho-L-homoserine + H2O <=> L-Threonine + Orthophosphate (R01466, EC 4.2.3.1). Catalysed by threonine synthase: thrC (VANGNB10_cI2138c).
Reduced FMN <=> FMN. Reduced FMN + NAD+ <=> FMN + NADH + H+ (R05705, EC 1.5.1.41). Catalysed by NAD(P)H-flavin reductase: VANGNB10_cI0197.
5-Carboxymethyl-2-hydroxymuconate <=> 5-Carboxy-2-oxohept-3-enedioate (R04379, EC 5.3.3.10). Catalysed by 5-carboxymethyl-2-hydroxymuconate isomerase: VANGNB10_cI2419c.
1-Dephospho-KDO2-lipid A <=> 1-PEtN-KDO2-lipid A. Phosphatidylethanolamine + 1-Dephospho-KDO2-lipid A <=> Diacylglycerol + 1-PEtN-KDO2-lipid A (R12202, EC 2.7.8.43). Catalysed by lipid A ethanolaminephosphotransferase: VANGNB10_cI0578c, VANGNB10_cI1784.
4'-Dephosphorylated 1-PEtN-KDO-lipid A <=> H. pylori KDO-lipid A. 4'-Dephosphorylated 1-PEtN-KDO-lipid A + H2O <=> H. pylori KDO-lipid A + (R)-3-(Tetradecanoyloxy)hexadecanoic acid (R12204, EC 3.1.1.-). Catalysed by lipid A 3-O-deacylase: VANGNB10_cI1693.
L-Serine <=> Pyruvate. L-Serine <=> Pyruvate + Ammonia (R00220, EC 4.3.1.17, 4.3.1.19). Catalysed by L-serine dehydratase: sdaB (VANGNB10_cI0969c), sdaA (VANGNB10_cI1396); threonine dehydratase: ilvA.
8-Amino-7-(carboxyamino)nonanoate <=> Dethiobiotin. 8-Amino-7-(carboxyamino)nonanoate + ATP <=> Dethiobiotin + ADP + Orthophosphate (R12934, EC 6.3.3.3). Catalysed by dethiobiotin synthetase: bioD.
UDP-2-acetamido-3-amino-2,3-dideoxy-alpha-D-glucuronate <=> UDP-2,3-diacetamido-2,3-dideoxy-alpha-D-glucuronate. Acetyl-CoA + UDP-2-acetamido-3-amino-2,3-dideoxy-alpha-D-glucuronate <=> CoA + UDP-2,3-diacetamido-2,3-dideoxy-alpha-D-glucuronate (R10100, EC 2.3.1.201). Catalysed by UDP-2-acetamido-3-amino-2,3-dideoxy-glucuronate N-acetyltransferase: VANGNB10_cI2509c.
Decaprenol phosphate + UDP-N-acetyl-D-glucosamine <=> GlcNAc-pyrophosphoryldecaprenol. UDP-N-acetyl-D-glucosamine + Decaprenol phosphate <=> UMP + GlcNAc-pyrophosphoryldecaprenol (R12075, EC 2.7.8.35). Catalysed by UDP-GlcNAc:undecaprenyl-phosphate/decaprenyl-phosphate GlcNAc-1-phosphate transferase: wecA (VANGNB10_cI2483).
S-Adenosyl-L-methionine <=> S-Adenosyl-L-homocysteine. S-Adenosyl-L-methionine + DNA cytosine <=> S-Adenosyl-L-homocysteine + 5-Methylcytosine in DNA (R04858, EC 2.1.1.37). Catalysed by DNA (cytosine-5)-methyltransferase 1: VANGNB10_cII0337c.
1D-myo-Inositol 3-phosphate <=> myo-Inositol. 1D-myo-Inositol 3-phosphate + H2O <=> myo-Inositol + Orthophosphate (R01187, EC 3.1.3.25). Catalysed by myo-inositol-1(or 4)-monophosphatase: suhB (VANGNB10_cI0660c).
(S)-Malate <=> Pyruvate + CO2. (S)-Malate + NADP+ <=> Pyruvate + CO2 + NADPH + H+ (R00216, EC 1.1.1.40). Catalysed by malate dehydrogenase (oxaloacetate-decarboxylating)(NADP+): maeB (VANGNB10_cI2430).

The pathway described above: Metabolic pathways - Vibrio anguillarum NB10
KEGG pathway vau01100
